Lactobacillus_kullabergensis_Biut2GF (mSoraya/microbial_interactions), a genome-scale metabolic model of Lactobacillus kullabergensis: subsystems with one or two reactions
The model file names no subsystems; reactions are grouped by the subsystem or pathway that their identifiers have in BiGG, VMH, KEGG or MetaCyc, so a group may be only a fragment of its pathway.

- CoA + 3-Oxoadipyl-CoA → Acetyl-CoA + Succinyl-CoA in the cytosol. 3-oxoadipyl-CoA thiolase (EC 2.3.1.174), encoded by WP_045927755.1.
Subsystem: Benzoate degradation

- O2 + 2 2-Methylbutanoyl-CoA → 2 H2O + 2 Trans-2-Methylbut-2-enoyl-CoA in the cytosol. Acyl CoA dehydrogenase  2 methylbutnoyl CoA (EC 1.3.99.2), no gene assigned.
Subsystem: Lipids

- Acetyl phosphate + H2O → Acetate + H+ + Phosphate in the cytosol. Acylphosphatase (2) (EC 3.6.1.7), encoded by WP_045928301.1.
Subsystem: Pyruvate Met

- DAMP + DATP ⇌ 2 DADP in the cytosol. Adenylate kinase (d form), encoded by WP_045928448.1.
Subsystem: Nucleotides

- 5-amino-1-(5-phospho-D-ribosyl)imidazole + CO2 ⇌ 5-amino-1-(5-phospho-D-ribosyl)imidazole-4-carboxylate + H+ in the cytosol. Phosphoribosylaminoimidazole carboxylase (EC 4.1.1.21), no gene assigned.
Subsystem: IMP Biosynthesis

- 2-Oxoglutarate + D-Alanine ⇌ D-Glutamate + Pyruvate in the cytosol. D-alanine transaminase (EC 2.6.1.21), no gene assigned.
Subsystem: Stickland Reaction

- D-Glyceraldehyde + H+ + NADPH → Glycerol + NADP+ in the cytosol. Alcohol dehydrogenase  glycerol  NADP (EC 1.1.1.72), encoded by WP_045927541.1 or WP_045927690.1.
- ATP + Dihydroxyacetone → ADP + Dihydroxyacetone phosphate + H+ in the cytosol. Dihydroxyacetone kinase (EC 2.7.1.29), encoded by WP_045928144.1 or WP_045928165.1.
Subsystem: Glycerolipid metabolism

- Allantoate + H2O ⇌ (-)-Ureidoglycolate + Urea in the cytosol. Allantoate amidinohydrolase  reversible (EC 3.5.3.4), no gene assigned.
- ATP + Alpha-D-Ribose 5-phosphate ⇌ AMP + H+ + 5-Phospho-alpha-D-ribose 1-diphosphate in the cytosol. Phosphoribosylpyrophosphate synthetase (EC 2.7.6.1), encoded by WP_045927416.1 or WP_045928554.1.
Subsystem: Histidine metabolism

- Allantoin + H2O → Allantoate + H+ in the cytosol. Allantoinase (EC 3.5.2.5), encoded by WP_045927521.1.
- 2 H+ + H2O + (-)-Ureidoglycolate → CO2 + Glyoxylate + 2 Ammonium in the cytosol. Ureidoglycolate hydrolase (EC 3.5.3.19), no gene assigned.
Subsystem: Nitrogen metabolism

- Dihydroxyacetone phosphate → Methylglyoxal + Phosphate in the cytosol. Methylglyoxal synthase (EC 4.2.3.3), encoded by WP_045927724.1 (can also be spontaneous).
- H+ + Methylglyoxal + NADPH → Acetol + NADP+ in the cytosol. Aldose reductase (methylglyoxal) (EC 1.1.1.-), encoded by WP_045927541.1 or WP_045927712.1.
Subsystem: Methylglyoxal Metabolism

- Adenosine 5'-phosphosulfate + Reduced thioredoxin → AMP + 2 H+ + Sulfite + Oxidized thioredoxin in the cytosol. Adenosine 5'-phosphosulfate reductase; (EC 1.8.4.10), no gene assigned.
Subsystem: Sulfur metabolism

- Ornithine [cytosol] + L-Arginine [extracellular space] ⇌ L-Arginine [cytosol] + Ornithine [extracellular space]. Arginine/ornithine antiporter, encoded by WP_045927858.1.
Subsystem: ARG transport

- ATP + CoA + 4 H+ + Benzoate → AMP + Diphosphate + Benzoyl-CoA in the cytosol. Benzoate CoA ligase (EC 6.2.1.25), no gene assigned.
- CoA + 4 H+ + O-Succinylbenzoyl-CoA ⇌ Succinyl-CoA + Benzoyl-CoA in the cytosol. Benzoylsuccinyl-CoA thiolase, no gene assigned.
Subsystem: Aromatic Compound degradation

- 2 H2O + Cellulose (n=6 repeating units) → 3 Cellobiose in the cytosol. Celluase, no gene assigned.
Subsystem: Cellulose Metabolism

- H2O + Choline sulfate → Choline + H+ + Sulfate in the cytosol. CHOLINE-SULFATASE-RXN (EC 3.1.6.6), encoded by WP_045927672.1.
Subsystem: Alternate Carbon and Nitrogen source, Amines and Polyamines Metabolism

- H+ [extracellular space] + Chorismate [extracellular space] ⇌ Chorismate [cytosol] + H+ [cytosol]. Chorismate transport inout via proton symport, no gene assigned.
- 2-Dehydro-3-deoxy-D-gluconate [extracellular space] + H+ [extracellular space] ⇌ 2-Dehydro-3-deoxy-D-gluconate [cytosol] + H+ [cytosol]. 2-dehydro-3-deoxy-D-gluconate transport via proton symport, reversible, no gene assigned.
Subsystem: Secondary transporters

- 4 H+ [cytosol] + 0.5 O2 [cytosol] + Menaquinol 7 [cytosol] → H2O [cytosol] + 4 H+ [extracellular space] + Menaquinone 7 [cytosol]. Menauinol oxidase  72 protons, no gene assigned.
- FMN + H+ + NADPH → NADP+ + Flavin mononucleotide reduced in the cytosol. FMN reductase  NADPH dependent, encoded by WP_045927577.1.
Subsystem: Membrane bioenergetics

- ATP + Deoxyadenosine → ADP + DAMP + H+ in the cytosol. Deoxyadenosine kinase (EC 2.7.1.76), encoded by WP_045928851.1.
Subsystem: Purine metabolism

- CoA + 2 H2O + 1,2-Dihydroxy-1,2-dihydrophenylacetyl-CoA → (3S)-3-Hydroxyadipyl-CoA + Acetyl-CoA + H+ + H2 in the cytosol. 1,2-Dihydroxy-1,2-dihydrophenylacetyl-CoA Hydratase/Isomerase/Ketothiolase complex, no gene assigned.
Subsystem: Phenylacetyl-CoA pathway

- GTP + 3 H2O → Formate + 2 H+ + Diphosphate + 2 5 Diamino 6 hydroxy 4 5 phosphoribosylamino pyrimidine in the cytosol. GTP cyclohydrolase II, encoded by WP_045928892.1.
- H+ + H2O + 2 5 Diamino 6 hydroxy 4 5 phosphoribosylamino pyrimidine → 5-Amino-6-(5'-phosphoribosylamino)uracil + Ammonium in the cytosol. Diaminohydroxyphosphoribosylaminopyrimidine deaminase, encoded by WP_045928891.1.
Subsystem: Riboflavin metabolism

- ATP + CoA + Hexadecanoate (n-C16:0) → AMP + Palmitoyl-CoA (n-C16:0CoA) + Diphosphate in the cytosol. Fatty acid  CoA ligase  hexadecanoate (EC 6.2.1.3), no gene assigned.
Subsystem: Fatty acid activation

- D-Fructose 1-phosphate ⇌ Dihydroxyacetone phosphate + D-Glyceraldehyde in the cytosol. D Fructose 1 phosphate D glyceraldehyde 3 phosphate lyase (EC 4.1.2.13), encoded by WP_045928345.1 or WP_045928351.1.
Subsystem: Fructose and mannose metabolism

- O2 + Butanesulfonate + Flavin mononucleotide reduced → Butanal + FMN + H+ + H2O + Sulfite in the cytosol. FMN dependent monooxygenase  butanesulfonate, no gene assigned.
Subsystem: Phosphate and sulfur

- L-Serine + 5,6,7,8-Tetrahydrofolate ⇌ Glycine + H2O + 5,10-Methylenetetrahydrofolate in the cytosol. Glycine hydroxymethyltransferase, reversible (EC 2.1.2.1), no gene assigned.
- D-Serine → Ammonium + Pyruvate in the cytosol. D-serine deaminase (EC 4.3.1.18), no gene assigned.
Subsystem: Glycine and Serine Metabolism

- ATP + L-Glutamate + Ammonium → ADP + L-Glutamine + H+ + Phosphate in the cytosol. Glutamine synthetase (EC 6.3.1.2), encoded by WP_045928290.1.
Subsystem: Glutamate metabolism

- ATP + (R)-Glycerate → 3-Phospho-D-glycerate + ADP + H+ in the cytosol. Glycerate kinase (EC 2.7.1.31), no gene assigned.
Subsystem: Glyoxylate Metabolism

- Glycolate + O2 → Glyoxylate + Hydrogen peroxide in the cytosol. Glycolate oxidase (EC 1.1.3.15), encoded by WP_045928226.1.
Subsystem: Glyoxylate and dicarboxylate metabolism

- L-Malate + NAD+ → CO2 + NADH + Pyruvate in the cytosol. Malic enzyme (NAD) (EC 1.1.1.39), encoded by WP_045928717.1.
- H2O + Diphosphate → H+ + 2 Phosphate in the cytosol. Inorganic diphosphatase (EC 3.6.1.1), encoded by WP_034979178.1.
Subsystem: Anaplerotic Reactions

- H+ + 5,10-Methylenetetrahydrofolate + 2 NADH + Ferredoxin (oxidized form 4:2) ⇌ 5-Methyltetrahydrofolate + 2 NAD+ + Ferredoxin (reduced form 4:2) in the cytosol. 5,10-methylenetetrahydrofolate reductase (Ferredoxin) Electron bifurcating, no gene assigned.
Subsystem: Wood Ljungadhl Pathway

- FADH2 + 2 NAD+ + Ferredoxin (reduced form 4:2) ⇌ FAD + 2 NADH + Ferredoxin (oxidized form 4:2) in the cytosol. NAD:FAD oxidoreductase, no gene assigned.
Subsystem: Energy Metabolism

- H+ + Nicotinate + 5-Phospho-alpha-D-ribose 1-diphosphate → Nicotinate D-ribonucleotide + Diphosphate in the cytosol. NAPRTase (EC 2.4.2.11), encoded by WP_045927645.1.
Subsystem: Nicotinate and nicotinamide metabolism

- ATP + H2O → ADP + H+ + Phosphate in the cytosol. Nucleoside-triphosphatase (ATP) (EC 3.6.4.9), encoded by WP_045928199.1 or WP_084600349.1 or WP_084600381.1.
- ATP + H2O → ADP + H+ + Phosphate in the cytosol. ATP maintenance requirement (EC 3.6.1.15, 3.6.1.3, 3.6.1.5), spontaneous (no gene).
Subsystem: Biomass and maintenance functions

- H2 + O2 + Phenylacetyl-CoA → 1,2-Dihydroxy-1,2-dihydrophenylacetyl-CoA in the cytosol. Phenylacetyl-CoA oxygenase/reductase, no gene assigned.
Subsystem: Phenylalanine metabolism

- ATP + Diphosphate → ADP + Inorganic triphosphate in the cytosol. Polyphosphate kinase, no gene assigned.
Subsystem: Respiration

- D-4'-Phosphopantothenate + CTP + L-Cysteine → N-((R)-4-Phosphopantothenoyl)-L-cysteine + CDP + H+ + Phosphate in the cytosol. Phosphopantothenate-cysteine ligase (EC 6.3.2.5), no gene assigned.
Subsystem: Vitamins and Cofactor Biosynthesis

- O2 + Pyridoxine → Hydrogen peroxide + Pyridoxal in the cytosol. Pyridoxine oxidase (EC 1.4.3.5), no gene assigned.
Subsystem: Vitamin B6 metabolism

- H2O + Raffinose → D-Fructose + Melibiose in the cytosol. Raffinose hydrolyzing enzyme (EC 3.2.1.26), encoded by WP_045927384.1 or WP_045927939.1.
Subsystem: Raffinose Metabolism

- H2O + Raffinose → D-Fructose + Melibiose in the periplasm. Raffinose hydrolase (EC 3.2.1.26), encoded by WP_045927384.1.
Subsystem: Alternate Carbon source

- ATP + D-Ribulose → ADP + H+ + D-Ribulose 5-phosphate in the cytosol. RBK Dr (EC 2.7.1.16, 2.7.1.47), no gene assigned.
Subsystem: Pentose and glucuronate interconversions

- H2O + Sucrose 6-phosphate → Phosphate + Sucrose in the cytosol. Sucrose-phosphate phosphatase (EC 3.1.3.24), no gene assigned.
Subsystem: Glycogen and sucrose metabolism

- Pyruvate + L-Serine ⇌ L-Alanine + Hydroxypyruvate in the cytosol. Serine-pyruvate aminotransferase (EC 2.6.1.51), no gene assigned.
Subsystem: Alanine, aspartate and glutamate metabolism

- H+ + NADPH + Succinyl-CoA ⇌ CoA + NADP+ + Succinic semialdehyde in the cytosol. Succinyl-coA reductase (NADPH) (EC 1.2.1.76), no gene assigned.
Subsystem: Oxidoreduction of electron transfer metabolites

- ATP [cytosol] + H2O [cytosol] + L-Threonine [extracellular space] → ADP [cytosol] + H+ [cytosol] + Phosphate [cytosol] + L-Threonine [cytosol]. L-threonine transport via ABC system, encoded by WP_034979008.1 and WP_045927446.1 and WP_045927447.1 and WP_045927448.1 and WP_045927449.1.
Subsystem: ATP-driven transport

- H2O + Thiamin → 4-Amino-5-hydroxymethyl-2-methylpyrimidine + 4-Methyl-5-(2-hydroxyethyl)-thiazole + H+ in the cytosol. Thiaminase (EC 3.5.99.2), encoded by WP_045928760.1.
Subsystem: Thiamine metabolism

- 2-Oxoglutarate + L-Tryptophan ⇌ L-Glutamate + Indolepyruvate in the cytosol. Tryptophan transaminase (EC 2.6.1.27), encoded by WP_045928247.1 or WP_052697086.1.
Subsystem: Tryptophan metabolism

- H2O + UDP-N-acetyl-D-glucosamine → N-Acetyl-D-mannosamine + H+ + UDP in the cytosol. UDP-N-acetyl-D-glucosamine 2-epimerase (Hydrolysis) (EC 5.1.3.7), encoded by WP_045927750.1.
Subsystem: Aminosugar metabolism